One subsystem of NL_bin_38_pep (JianfengLiu1/Biohydrogen_GEMs_iMeta), a genome-scale metabolic model of an organism or community that the file does not name: 29 reactions and 4 genes.
The model file names no subsystems; reactions are grouped by the subsystem or pathway that their identifiers have in BiGG, VMH, KEGG or MetaCyc, so a group may be only a fragment of its pathway.

1. Acetolactate synthase, EC 2.2.1.6
   (S)-2-Acetolactate + Thiamine diphosphate ⇌ Hydroxy ethyl Thiamin diphosphate + Pyruvate  (cytosol)

2. O3-Acetyl-L-serine acetate-lyase (adding hydrogen sulfide)
   O-Acetyl-L-serine + Reduced thioredoxin + Thiosulfate → Acetate + L-Cysteine + Sulfite + Oxidized thioredoxin + H+  (cytosol)
   Genes: NL_bin_38_GM000594

3. Gly-Cys aminopeptidase
   Gly-Cys + H2O ⇌ L-Cysteine + Glycine + H+  (cytosol)
   Genes: NL_bin_38_GM001646

4. Aminopeptidase
   Gly asn L + H2O ⇌ L-Asparagine + Glycine  (cytosol)
   Genes: NL_bin_38_GM001646

5. Aminopeptidase
   Gly asp L + H2O ⇌ L-Aspartate + Glycine  (cytosol)
   Genes: NL_bin_38_GM001646

6. Aminopeptidase
   Ala L asp L + H2O ⇌ L-Alanine + L-Aspartate  (cytosol)
   Genes: NL_bin_38_GM001646

7. Aminopeptidase
   Ala-Gln + H2O ⇌ L-Alanine + L-Glutamine  (cytosol)
   Genes: NL_bin_38_GM001646

8. Aminopeptidase
   H2O + H+ + Met L ala L C8H16N2O3S ⇌ L-Alanine + L-Methionine  (cytosol)
   Genes: NL_bin_38_GM001646

9. Aminopeptidase
   Ala-L-Thr-L + H2O ⇌ L-Alanine + L-Threonine  (cytosol)
   Genes: NL_bin_38_GM001646

10. Aminopeptidase
   L-alanylglycine + H2O ⇌ L-Alanine + Glycine  (cytosol)
   Genes: NL_bin_38_GM001646

11. Aminopeptidase
   Ala L glu L + H2O ⇌ L-Alanine + L-Glutamate  (cytosol)
   Genes: NL_bin_38_GM001646

12. Aminopeptidase
   Ala-Leu + H2O ⇌ L-Alanine + L-Leucine  (cytosol)
   Genes: NL_bin_38_GM001646

13. Aminopeptidase
   Ala-His + H2O ⇌ L-Alanine + L-Histidine  (cytosol)
   Genes: NL_bin_38_GM001646

14. Gly-Leu aminopeptidase
   Gly-Leu + H2O ⇌ Glycine + L-Leucine + H+  (cytosol)
   Genes: NL_bin_38_GM001646

15. Aminopeptidase
   Gly-Gln + H2O ⇌ L-Glutamine + Glycine  (cytosol)
   Genes: NL_bin_38_GM001646

16. Aminopeptidase
   Gly glu L + H2O ⇌ L-Glutamate + Glycine  (cytosol)
   Genes: NL_bin_38_GM001646

17. Ornithine transacetylase, EC 2.3.1.35
   N2-Acetyl-L-ornithine + L-Glutamate ⇌ N-Acetyl-L-glutamate + Ornithine  (cytosol)
   Genes: NL_bin_38_GM000667
   Rhea 15349, 15350; KEGG R02282; MetaNetX MNXR102221

18. Aminopeptidase
   Gly-Met + H2O ⇌ Glycine + L-Methionine  (cytosol)
   Genes: NL_bin_38_GM001646

19. Gly-Phe aminopeptidase
   Gly-Phe + H2O ⇌ Glycine + L-Phenylalanine + H+  (cytosol)
   Genes: NL_bin_38_GM001646

20. Gly-Try aminopeptidase
   Gly-Tyr + H2O ⇌ Glycine + L-Tyrosine + H+  (cytosol)
   Genes: NL_bin_38_GM001646

21. Phospho-threonine phosphatase
   H2O + L-Threonine O-3-phosphate ⇌ Phosphate + L-Threonine  (cytosol)

22. Aminopeptidase
   Gly pro L C7H12N2O3 + H2O → Glycine + H+ + L-Proline  (cytosol)
   Genes: NL_bin_38_GM001646

23. Aminopeptidase
   H2O + Proline-histidine-glutamine tripeptide → L-Glutamate + L-Histidine + L-Proline  (cytosol)
   Genes: NL_bin_38_GM001646

24. Aminopeptidase
   H2O + Lysine-glutamine-glycine tripeptide → L-Glutamate + Glycine + L-Lysine  (cytosol)
   Genes: NL_bin_38_GM001646

25. Aminopeptidase
   Glycine-glycine-glutamine tripeptide + H2O → L-Glutamine + 2 Glycine  (cytosol)
   Genes: NL_bin_38_GM001646

26. Aminopeptidase
   H2O + Serine-glutamine-glycine tripeptide → L-Glutamate + Glycine + L-Serine  (cytosol)
   Genes: NL_bin_38_GM001646

27. LL-diaminopimelate aminotransferase, EC 2.6.1.83
   LL-2,6-Diaminoheptanedioate + 2-Oxoglutarate → L-Glutamate + H2O + H+ + 2,3,4,5-Tetrahydrodipicolinate  (cytosol)
   Genes: NL_bin_38_GM000904
   Rhea 23988, 23989; KEGG R07613; MetaNetX MNXR97144

28. Isovaleryl coa phosphotransacetylation
   Isovaleryl-CoA + Phosphate → CoA + Isovaleryl phosphate  (cytosol)

29. Isovaleryl p acyl kinase
   ADP + Isovaleryl phosphate → 3 methylbutanoic acid + ATP  (cytosol)

Genes: NL_bin_38_GM000594, NL_bin_38_GM001646, NL_bin_38_GM000904, NL_bin_38_GM000667

Subsystem: Amino Acid Metabolism